Alanine and aspartate metabolism in Enterococcus durans FB129 CNAB 4
Subsystem of AGORA2 Enterococcus durans FB129 CNAB 4, a genome-scale metabolic model of Enterococcus durans FB129 CNAB 4, version 2.01. It holds 6 reactions and 8 genes.

1. Alanine Racemase, EC 5.1.1.1
   L-alanine ⇌ D-alanine  (cytosol)
   Genes: 883162.3.1923.peg

2. D-alanine--D-alanine ligase (EC 6.3.2.4)
   2 D-alanine + ATP → ADP + D-Alanyl-D-alanine + H+ + phosphate  (cytosol)

3. Argininosuccinate Lyase, EC 4.3.2.1
   N(omega)-(L-Arginino)succinate ⇌ L-arginine + Fumarate  (cytosol)
   Genes: 883162.3.200_25.peg

4. Asparagine Synthase (Glutamine-Hydrolysing), EC 6.3.5.4
   L-aspartate + ATP + L-glutamine + H2O → AMP + L-asparagine + L-glutamate + H+ + Diphosphate  (cytosol)
   Genes: 883162.3.1297_11.peg

5. L-Asparagine Amidohydrolase / Cyanoamino Acid Metabolism / Nitrogen Metabolism Ec:3.5.1.1 Ec:3.5.1.38
   L-asparagine + H2O → L-aspartate + Ammonium  (cytosol)
   Genes: 883162.3.632_15.peg

6. Aspartate Transaminase, EC 2.6.1.1
   2-Oxoglutarate + L-aspartate ⇌ L-glutamate + Oxaloacetate  (cytosol)
   Genes: 883162.3.1405.peg or 883162.3.1548.peg or 883162.3.2240.peg or 883162.3.665.peg